One subsystem of v4.1.2 (Halion1/dFBA-Y.lipo), a genome-scale metabolic model of Yarrowia lipolytica: 21 reactions and 20 genes.

1. D-fructose 1-phosphate D-glyceraldehyde-3-phosphate-lyase, EC 4.1.2.13
   D-fructose 1-phosphate ⇌ D-glyceraldehyde + dihydroxyacetone phosphate  (cytoplasm)
   Genes: YALI0E26004g
   Note: Reaction included due to orthology and bidirectional BLAST with S. cerevisiae gene, added by getModelFromHomology

2. fructose-bisphosphate aldolase, EC 4.1.2.13
   D-fructose 1,6-bisphosphate ⇌ dihydroxyacetone phosphate + glyceraldehyde 3-phosphate  (cytoplasm)
   Genes: YALI0E26004g
   Evidence: PMID 8435847
   Note: Reaction included due to orthology and bidirectional BLAST with S. cerevisiae gene, added by getModelFromHomology

3. sedoheptulose 1,7-bisphosphate D-glyceraldehyde-3-phosphate-lyase, EC 4.1.2.13
   sedoheptulose 1,7-bisphosphate ⇌ D-erythrose 4-phosphate + dihydroxyacetone phosphate  (cytoplasm)
   Genes: YALI0E26004g
   Note: Reaction included due to orthology and bidirectional BLAST with S. cerevisiae gene, added by getModelFromHomology

4. transaldolase, EC 2.2.1.2
   glyceraldehyde 3-phosphate + sedoheptulose 7-phosphate ⇌ D-erythrose 4-phosphate + D-fructose 6-phosphate  (cytoplasm)
   Genes: YALI0F15587g
   Evidence: PMID 8300619
   Note: Reaction included due to orthology and bidirectional BLAST with S. cerevisiae gene, added by getModelFromHomology

5. transketolase 2, EC 2.2.1.1
   D-erythrose 4-phosphate + D-xylulose 5-phosphate ⇌ D-fructose 6-phosphate + glyceraldehyde 3-phosphate  (cytoplasm)
   Genes: YALI0E06479g
   Note: Reaction included due to orthology and bidirectional BLAST with S. cerevisiae gene, added by getModelFromHomology

6. glucose-6-phosphate isomerase, EC 5.3.1.9
   D-glucose 6-phosphate ⇌ D-fructose 6-phosphate  (cytoplasm)
   Genes: YALI0F07711g
   Evidence: PMID 8435847
   Note: Reaction included due to orthology and bidirectional BLAST with S. cerevisiae gene, added by getModelFromHomology

7. phosphofructokinase, EC 2.7.1.11
   ATP + D-fructose 6-phosphate → ADP + D-fructose 1,6-bisphosphate + H+  (cytoplasm)
   Genes: YALI0D16357g and YALI0D16357g
   Evidence: PMID 3007939
   Note: Reaction included due to bidirectional BLAST with S. cerevisiae gene, added by getModelFromHomology

8. fructose-bisphosphatase, EC 3.1.3.11
   D-fructose 1,6-bisphosphate + H2O → D-fructose 6-phosphate + phosphate  (cytoplasm)
   Genes: YALI0A15972g
   Note: Reaction included due to orthology and bidirectional BLAST with S. cerevisiae gene, added by getModelFromHomology

9. transketolase 1, EC 2.2.1.1
   D-xylulose 5-phosphate + ribose-5-phosphate ⇌ glyceraldehyde 3-phosphate + sedoheptulose 7-phosphate  (cytoplasm)
   Genes: YALI0E06479g
   Evidence: PMID 8268320
   Note: Reaction included due to orthology and bidirectional BLAST with S. cerevisiae gene, added by getModelFromHomology

10. phosphofructokinase (s7p), EC 2.7.1.11
   ATP + sedoheptulose 7-phosphate → ADP + H+ + sedoheptulose 1,7-bisphosphate  (cytoplasm)
   Genes: YALI0D16357g and YALI0D16357g
   Note: Reaction included due to bidirectional BLAST with S. cerevisiae gene, added by getModelFromHomology

11. deoxyribokinase, EC 2.7.1.15
   ATP + 2-deoxy-D-ribose → ADP + H+ + 2-deoxy-D-ribose 5-phosphate  (cytoplasm)
   Genes: YALI0B14927g
   Note: Reaction curated in iYali4.0

12. glucose 6-phosphate dehydrogenase, EC 1.1.1.49
   D-glucose 6-phosphate + NADP(+) → 6-O-phosphono-D-glucono-1,5-lactone + H+ + NADPH  (cytoplasm)
   Genes: YALI0E22649g
   Evidence: PMID 2269430
   Note: Reaction included due to orthology and bidirectional BLAST with S. cerevisiae gene, added by getModelFromHomology

13. 6-phosphogluconolactonase, EC 3.1.1.31
   6-O-phosphono-D-glucono-1,5-lactone + H2O → 6-phospho-D-gluconate + H+  (cytoplasm)
   Genes: YALI0C19085g or YALI0E11671g
   Evidence: PMID 14454532

14. phosphogluconate dehydrogenase, EC 1.1.1.44
   6-phospho-D-gluconate + NADP(+) → CO2 + D-ribulose 5-phosphate + NADPH  (cytoplasm)
   Genes: YALI0B15598g
   Evidence: PMID 24626
   Note: Reaction included due to orthology and bidirectional BLAST with S. cerevisiae gene, added by getModelFromHomology

15. ribose-5-phosphate isomerase, EC 5.3.1.6
   D-ribulose 5-phosphate ⇌ ribose-5-phosphate  (cytoplasm)
   Genes: YALI0B06941g
   Evidence: PMID 9763699
   Note: Reaction included due to bidirectional BLAST with S. cerevisiae gene, added by getModelFromHomology

16. phosphopentomutase, EC 5.4.2.2, 5.4.2.7
   alpha-D-ribose 1-phosphate ⇌ ribose-5-phosphate  (cytoplasm)
   Genes: YALI0E02090g or YALI0E02244g
   Note: Reaction included due to orthology and bidirectional BLAST with S. cerevisiae gene, added by getModelFromHomology

17. phosphoribosylpyrophosphate synthetase, EC 2.7.6.1
   ATP + ribose-5-phosphate → AMP + H+ + PRPP  (cytoplasm)
   Genes: (YALI0E32351g and YALI0B00836g) or (YALI0F25047g and YALI0B13552g)
   Evidence: PMID 10212224
   Note: Reaction included due to orthology and bidirectional BLAST with S. cerevisiae gene, added by getModelFromHomology, manual curated grRules

18. ribulose 5-phosphate 3-epimerase, EC 5.1.3.1
   D-ribulose 5-phosphate ⇌ D-xylulose 5-phosphate  (cytoplasm)
   Genes: YALI0C11880g
   Evidence: PMID 9032985
   Note: Reaction included due to orthology and bidirectional BLAST with S. cerevisiae gene, added by getModelFromHomology

19. phosphoglucomutase, EC 5.4.2.2
   D-glucose 6-phosphate ⇌ D-glucose 1-phosphate  (cytoplasm)
   Genes: YALI0E02090g
   Evidence: PMID 18042468, 8119301
   Note: Reaction included due to orthology and bidirectional BLAST with S. cerevisiae gene, added by getModelFromHomology

20. ribokinase, EC 2.7.1.15
   ATP + D-ribose → ADP + H+ + ribose-5-phosphate  (cytoplasm)
   Genes: YALI0B14927g
   Evidence: PMID 1964349
   Note: Reaction curated in iYali4.0

21. ATP:D-Gluconate 6-phosphotransferase, EC 2.7.1.12
   ATP + D-gluconate → 6-phospho-D-gluconate + ADP + H+  (cytoplasm)
   Genes: YALI0F07821g
   Note: Reaction curated by previous model reconstruction (iNL895, iYL619_PCP, etc.)

Genes: YALI0C19085g, YALI0E11671g, YALI0E26004g, YALI0B14927g, YALI0A15972g, YALI0E22649g, YALI0F07711g, YALI0D16357g, YALI0E02090g, YALI0B15598g, YALI0E02244g, YALI0E32351g, YALI0B00836g, YALI0F25047g, YALI0B13552g, YALI0B06941g, YALI0C11880g, YALI0F15587g, YALI0E06479g, YALI0F07821g

Subsystem: Pentose phosphate pathway